A KEGG organism pathway
Organism: Xanthomonas sp. CFBP 8445 (Prokaryotes > Bacteria > other Gammaproteobacteria > Xanthomonas)
Derived from the reference map by orthology, which does not show that the pathway is active here.
Only part of this genome's gene assignments is listed here.

Reaction sequence 1 (genes listed for only part of it)
(1) 5-Phospho-alpha-D-ribose 1-diphosphate <=> 1-(5-Phospho-D-ribosyl)-ATP. 1-(5-Phospho-D-ribosyl)-ATP + Diphosphate <=> ATP + 5-Phospho-alpha-D-ribose 1-diphosphate (R01071, EC 2.4.2.17). Catalysed by ATP phosphoribosyltransferase: hisG (NUG21_11160).
(2) 1-(5-Phospho-D-ribosyl)-ATP => Phosphoribosyl-AMP. Reaction R04035.
(3) Phosphoribosyl-AMP => 5-(5-Phospho-D-ribosylaminoformimino)-1-(5-phosphoribosyl)-imidazole-4-carboxamide. Reaction R04037.
(4) 5-(5-Phospho-D-ribosylaminoformimino)-1-(5-phosphoribosyl)-imidazole-4-carboxamide => N-(5'-Phospho-D-1'-ribulosylformimino)-5-amino-1-(5''-phospho-D-ribosyl)-4-imidazolecarboxamide. Reaction R04640.
(5) N-(5'-Phospho-D-1'-ribulosylformimino)-5-amino-1-(5''-phospho-D-ribosyl)-4-imidazolecarboxamide => D-erythro-1-(Imidazol-4-yl)glycerol 3-phosphate. N-(5'-Phospho-D-1'-ribulosylformimino)-5-amino-1-(5''-phospho-D-ribosyl)-4-imidazolecarboxamide + L-Glutamine <=> D-erythro-1-(Imidazol-4-yl)glycerol 3-phosphate + 1-(5'-Phosphoribosyl)-5-amino-4-imidazolecarboxamide + L-Glutamate (R04558, EC 4.3.2.10). Catalysed by imidazole glycerol-phosphate synthase subunit HisH: hisH (NUG21_11140).
(6) D-erythro-1-(Imidazol-4-yl)glycerol 3-phosphate => 3-(Imidazol-4-yl)-2-oxopropyl phosphate. D-erythro-1-(Imidazol-4-yl)glycerol 3-phosphate <=> 3-(Imidazol-4-yl)-2-oxopropyl phosphate + H2O (R03457, EC 4.2.1.19). Catalysed by imidazoleglycerol-phosphate dehydratase / histidinol-phosphatase: hisB (NUG21_11145).
(7) 3-(Imidazol-4-yl)-2-oxopropyl phosphate <=> L-Histidinol phosphate. Reaction R03243.
(8) L-Histidinol phosphate => L-Histidinol. L-Histidinol phosphate + H2O <=> L-Histidinol + Orthophosphate (R03013, EC 3.1.3.15). Catalysed by imidazoleglycerol-phosphate dehydratase / histidinol-phosphatase: hisB.
(9) L-Histidinol => L-Histidinal. L-Histidinol + NAD+ <=> L-Histidinal + NADH + H+ (R03012, EC 1.1.1.23). Catalysed by histidinol dehydrogenase: hisD (NUG21_11155).
(10) L-Histidinal => L-Histidine. L-Histidinal + H2O + NAD+ <=> L-Histidine + NADH + H+ (R01163, EC 1.1.1.23). Catalysed by histidinol dehydrogenase: hisD.

Reaction sequence 2 (genes listed for only part of it)
(1) L-Histidine => Urocanate. L-Histidine <=> Urocanate + Ammonia (R01168, EC 4.3.1.3). Catalysed by histidine ammonia-lyase: hutH (NUG21_09230).
(2) Urocanate => 4-Imidazolone-5-propanoate. Reaction R02914.
(3) 4-Imidazolone-5-propanoate => N-Formimino-L-glutamate. 4-Imidazolone-5-propanoate + H2O <=> N-Formimino-L-glutamate (R02288, EC 3.5.2.7). Catalysed by imidazolonepropionase: hutI (NUG21_09235).
(4) N-Formimino-L-glutamate => N-Formyl-L-glutamate. Reaction R02286.
(5) N-Formyl-L-glutamate => L-Glutamate. N-Formyl-L-glutamate + H2O <=> Formate + L-Glutamate (R00525, EC 3.5.1.68). Catalysed by N-formylglutamate deformylase: hutG (NUG21_09225).

The pathway described above: Histidine metabolism - Xanthomonas sp. CFBP 8445
KEGG pathway xab00340
Class: Metabolism > Amino acid metabolism

Modules complete in this genome
* Histidine biosynthesis, PRPP => histidine (M00026)
